A KEGG organism pathway
Organism: Pantoea sp. SO10 (Prokaryotes > Bacteria > Enterobacteria > Pantoea)
The steps and any description are KEGG's general ones. This genome's genes are matched to them by orthology.

Reactions
* Propenoyl-CoA <=> 3-Hydroxypropionyl-CoA. 3-Hydroxypropionyl-CoA <=> Propenoyl-CoA + H2O (R03045, EC 4.2.1.17). Catalysed by 3-hydroxyacyl-CoA dehydrogenase / enoyl-CoA hydratase / 3-hydroxybutyryl-CoA epimerase: fadJ (FCN45_13470); 3-hydroxyacyl-CoA dehydrogenase / enoyl-CoA hydratase / 3-hydroxybutyryl-CoA epimerase / enoyl-CoA isomerase: fadB (FCN45_01015).
* 3-Oxopropanoate => Acetyl-CoA. 3-Oxopropanoate + CoA + NAD+ <=> Acetyl-CoA + CO2 + NADH + H+ (R00705, EC 1.2.1.18, 1.2.1.27). Catalysed by malonate-semialdehyde dehydrogenase (acetylating) / methylmalonate-semialdehyde dehydrogenase: FCN45_18105.
* 3-Oxopropanoate => Acetyl-CoA. 3-Oxopropanoate + CoA + NADP+ <=> Acetyl-CoA + CO2 + NADPH + H+ (R00706, EC 1.2.1.18). Catalysed by malonate-semialdehyde dehydrogenase (acetylating) / methylmalonate-semialdehyde dehydrogenase: FCN45_18105.
* (Z)-But-2-ene-1,2,3-tricarboxylate <=> (2S,3R)-3-Hydroxybutane-1,2,3-tricarboxylate. (2S,3R)-3-Hydroxybutane-1,2,3-tricarboxylate <=> (Z)-But-2-ene-1,2,3-tricarboxylate + H2O (R04425, EC 4.2.1.99). Catalysed by aconitate hydratase 2 / 2-methylisocitrate dehydratase: acnB (FCN45_03560); aconitate hydratase A / 2-methylisocitrate dehydratase: acnA (FCN45_10370).
* (2S,3R)-3-Hydroxybutane-1,2,3-tricarboxylate <=> Succinate. (2S,3R)-3-Hydroxybutane-1,2,3-tricarboxylate <=> Pyruvate + Succinate (R00409, EC 4.1.3.30). Catalysed by isocitrate/methylisocitrate lyase: aceA (FCN45_01245).
* Propanoyl-CoA <=> Propionyladenylate. Propionyladenylate + CoA <=> AMP + Propanoyl-CoA (R00926, EC 6.2.1.1). Catalysed by acetyl-CoA synthetase: acs (FCN45_01745).
* Propionyladenylate <=> Propanoate. ATP + Propanoate <=> Diphosphate + Propionyladenylate (R01354, EC 6.2.1.1). Catalysed by acetyl-CoA synthetase: acs.
* Propanoyl phosphate <=> Propanoyl-CoA. Propanoyl-CoA + Orthophosphate <=> Propanoyl phosphate + CoA (R00921, EC 2.3.1.8). Catalysed by phosphate acetyltransferase: FCN45_13275.
* 2-Oxobutanoate <=> Propanoyl-CoA. 2-Oxobutanoate + CoA <=> Propanoyl-CoA + Formate (R06987, EC 2.3.1.54). Catalysed by formate C-acetyltransferase: pflB (FCN45_06815).
* Enzyme N6-(dihydrolipoyl)lysine => Enzyme N6-(lipoyl)lysine. Enzyme N6-(dihydrolipoyl)lysine + NAD+ <=> Enzyme N6-(lipoyl)lysine + NADH + H+ (R07618, EC 1.8.1.4). Catalysed by dihydrolipoyl dehydrogenase: lpdA (FCN45_03540).
* Propanoate <=> Propanoyl phosphate. ATP + Propanoate <=> ADP + Propanoyl phosphate (R01353, EC 2.7.2.1). Catalysed by acetate kinase: FCN45_13270.
* Propenoyl-CoA => Propanoyl-CoA. Propanoyl-CoA + NADP+ <=> Propenoyl-CoA + NADPH + H+ (R00919, EC 1.3.1.-). Catalysed by acrylyl-CoA reductase (NADPH): FCN45_15740.
* beta-Alanine <=> 3-Oxopropanoate. beta-Alanine + 2-Oxoglutarate <=> 3-Oxopropanoate + L-Glutamate (R00908, EC 2.6.1.19). Catalysed by 4-aminobutyrate aminotransferase: FCN45_13280, gabT (FCN45_19635).
* Acetyl-CoA => Malonyl-CoA. ATP + Acetyl-CoA + HCO3- <=> ADP + Orthophosphate + Malonyl-CoA (R00742, EC 6.4.1.2). Catalysed by acetyl-CoA carboxylase, biotin carboxylase subunit: accC (FCN45_17400); acetyl-CoA carboxylase carboxyl transferase subunit alpha: accA (FCN45_03885); acetyl-CoA carboxylase carboxyl transferase subunit beta: accD (FCN45_13365); acetyl-CoA carboxylase biotin carboxyl carrier protein: FCN45_02085, accB (FCN45_17395).
* (S)-Methylmalonate semialdehyde => Propanoyl-CoA. (S)-Methylmalonate semialdehyde + CoA + NAD+ <=> Propanoyl-CoA + CO2 + NADH + H+ (R00935, EC 1.2.1.27). Catalysed by malonate-semialdehyde dehydrogenase (acetylating) / methylmalonate-semialdehyde dehydrogenase: FCN45_18105.
* Succinate <=> Succinyl-CoA. ATP + Succinate + CoA <=> ADP + Orthophosphate + Succinyl-CoA (R00405, EC 6.2.1.5). Catalysed by succinyl-CoA synthetase alpha subunit: sucD (FCN45_05870); succinyl-CoA synthetase beta subunit: sucC (FCN45_05865).
* Glycerone phosphate => Methylglyoxal. Glycerone phosphate <=> Methylglyoxal + Orthophosphate (R01016, EC 4.2.3.3). Catalysed by methylglyoxal synthase: FCN45_07085.
* Propane-1,2-diol <=> (S)-Lactaldehyde. Propane-1,2-diol + NAD+ <=> (S)-Lactaldehyde + NADH + H+ (R02257, EC 1.1.1.77). Catalysed by lactaldehyde reductase: fucO (FCN45_08325).

This pathway is Propanoate metabolism - Pantoea sp. SO10.
KEGG pathway pans00640
Class: Metabolism > Carbohydrate metabolism
